gallate degradation III (anaerobic) in an organism or community that the file does not name
Subsystem of GCA_000012845.1 (dienerlab/2026_strain_course), a genome-scale metabolic model of an organism or community that the file does not name. It holds 4 reactions and 4 genes.

- Phosphate + Acetyl-CoA ⇌ CoA + Acetylphosphate in the cytosol. acetyl-CoA:phosphate acetyltransferase (EC 2.3.1.8), encoded by CP000140_1_3400. KEGG R00230; MetaNetX MNXR103319.
- ATP + Acetate ⇌ ADP + Acetylphosphate in the cytosol. ATP:acetate phosphotransferase (EC 2.7.2.1), encoded by CP000140_1_3401 or CP000140_1_3615. KEGG R00315; MetaNetX MNXR95269.
- ATP + Propionate ⇌ ADP + Propionyl phosphate in the cytosol. ATP:propanoate phosphotransferase (EC 2.7.2.15, 2.7.2.1), encoded by CP000140_1_3401 or CP000140_1_3615. KEGG R01353; MetaNetX MNXR106946.
- 2 NADH + 2 Oxidizedferredoxin + Crotonyl-CoA → 2 NAD + Butyryl-CoA + 2 Reducedferredoxin in the cytosol. Butyryl-CoA dehydrogenase (Etf complex) (EC 1.3.1.109), encoded by CP000140_1_462.